One subsystem of output_pathwaytools_sf301 (PaulineGHG/aucomana), a genome-scale metabolic model of an organism or community that the file does not name: 8 reactions and 4 genes.

1. RNase P, protein component; protein C5
   a tRNA precursor with a 5' extension and a short 3' extension + H2O → a tRNA precursor with a short 3' extension + a tRNA fragment  (cytosol)
   Genes: SF3760

2. RNase PH
   a tRNA precursor with a short 3' extension + phosphate → an uncharged tRNA + a ribonucleoside diphosphate  (cytosol)
   Genes: SF3682

3. RNase D
   a tRNA precursor with a short 3' extension → an uncharged tRNA + a nucleoside 5'-monophosphate  (cytosol)
   Genes: SF1424

4. RNase E
   a polycistronic tRNA precursor + H2O → a tRNA precursor with a 5' extension and a long 3' trailer + a polycistronic tRNA precursor  (cytosol)
   Genes: SF1088

5. RNase E
   H2O + a polycistronic tRNA precursor → a tRNA precursor with a 5' extension and a short 3' extension + a polycistronic tRNA precursor  (cytosol)
   Genes: SF1088

6. RNase PH
   a tRNA precursor with a 5' extension and a short 3' extension + phosphate → a tRNA precursor with a 5' extension + a ribonucleoside diphosphate  (cytosol)
   Genes: SF3682

7. RNase P, protein component; protein C5
   a tRNA precursor with a 5' extension + H2O → an uncharged tRNA + a tRNA fragment  (cytosol)
   Genes: SF3760

8. RNase D
   a tRNA precursor with a 5' extension and a short 3' extension → a tRNA precursor with a 5' extension + a ribonucleoside 5'-monophosphate  (cytosol)
   Genes: SF1424

Genes: SF3760, SF1088, SF3682, SF1424

Subsystem: tRNA processing